Azorhizobium_SEED_model (AzizBenA/iABA974_SoF1_GEM): Thiamine metabolism
Organism: an organism or community that the file does not name
6 reactions and 5 genes.
The model file names no subsystems; reactions are grouped by the subsystem or pathway that their identifiers have in BiGG, VMH, KEGG or MetaCyc, so a group may be only a fragment of its pathway.

1. ATP:4-amino-5-hydroxymethyl-2-methylpyrimidine 5-phosphotransferase (rxn02484_c0), EC 2.7.1.49
   ATP + Toxopyrimidine <-> ADP + H+ + 4-Amino-5-phosphomethyl-2-methylpyrimidine  (cytosol_0)
   Genes: fig|6666666.1103130.peg.2767

2. ATP:4-amino-2-methyl-5-phosphomethylpyrimidine phosphotransferase (rxn03108_c0), EC 2.7.4.7
   ATP + H+ + 4-Amino-5-phosphomethyl-2-methylpyrimidine <-> ADP + 4-Amino-2-methyl-5-diphosphomethylpyrimidine  (cytosol_0)
   Genes: fig|6666666.1103130.peg.2767

3. 2 methyl 4 amino 5 hydroxymethylpyrimidine diphosphate 4 methyl 5 2 phosphoethyl thiazole 2 methyl 4 aminopyridine 5 methenyltransferase (rxn02305_c0), EC 2.5.1.3
   4-Methyl-5--2-phosphoethyl-thiazole + 4-Amino-2-methyl-5-diphosphomethylpyrimidine <-> PPi + Thiamine phosphate  (cytosol_0)
   Genes: fig|6666666.1103130.peg.844

4. ATP:thiamin-phosphate phosphotransferase (rxn00438_c0), EC 2.7.4.16
   ATP + H+ + Thiamine phosphate <-> ADP + TPP  (cytosol_0)
   Genes: fig|6666666.1103130.peg.3245

5. glycine oxidase (rxn07295_c0), EC 1.4.3.19
   Glycine -> 3 H+ + Iminoglycine  (cytosol_0)
   Genes: fig|6666666.1103130.peg.4532

6. 1-Deoxy-D-xylulose-5-phosphate pyruvate-lyase (carboxylating) (rxn03909_c0), EC 2.2.1.7
   Pyruvate + H+ + Glyceraldehyde3-phosphate -> CO2 + 1-deoxy-D-xylulose5-phosphate  (cytosol_0)
   Genes: fig|6666666.1103130.peg.3780

Genes: fig|6666666.1103130.peg.844, fig|6666666.1103130.peg.2767, fig|6666666.1103130.peg.4532, fig|6666666.1103130.peg.3780, fig|6666666.1103130.peg.3245